Pathway: Nitrogen metabolism - Enterobacter cloacae subsp. cloacae ATCC 13047
KEGG pathway enc00910
Organism: Enterobacter cloacae subsp. cloacae ATCC 13047 (Prokaryotes > Bacteria > Enterobacteria > Enterobacter)
The steps and any description are KEGG's general ones. This genome's genes are matched to them by orthology.
Class: Metabolism > Energy metabolism

## Assimilatory nitrate reduction, nitrate => ammonia (module M00531, complete in this genome)
1) Nitrate <=> Nitrite. Nitrite + Acceptor + H2O <=> Nitrate + Reduced acceptor (R00798, EC 1.7.99.-). Catalysed by nitrate reductase / nitrite oxidoreductase, alpha subunit: narG (ECL_01622), narZ (ECL_01893); nitrate reductase / nitrite oxidoreductase, beta subunit: narH (ECL_01623), narY (ECL_01892); assimilatory nitrate reductase catalytic subunit: ECL_01617; nitrate reductase gamma subunit: narI (ECL_01625), narV (ECL_01890).
2) Nitrite => Ammonia. Ammonia + 3 NAD+ + 2 H2O <=> Nitrite + 3 NADH + 3 H+ (R00787, EC 1.7.1.15, 1.7.1.4). Catalysed by nitrite reductase [NAD(P)H]: ECL_01616; nitrite reductase (NADH) large subunit: ECL_04742; nitrite reductase (NADH) small subunit: ECL_04743. Alternatively: Ammonia + 3 NADP+ + 2 H2O <=> Nitrite + 3 NADPH + 3 H+ (R00789, EC 1.7.1.4). Catalysed by nitrite reductase [NAD(P)H]: ECL_01616.

## Further reactions
* Nitrate => Nitrite. Nitrate + Hydroquinone <=> Nitrite + Quinone + H2O (R09497, EC 1.7.5.1). Catalysed by nitrate reductase / nitrite oxidoreductase, alpha subunit: narG, narZ; nitrate reductase / nitrite oxidoreductase, beta subunit: narH, narY; nitrate reductase gamma subunit: narI, narV.
* Carbamoyl phosphate => Carbamate. ATP + Carbamate <=> ADP + Carbamoyl phosphate (R01395, EC 2.7.2.2). Catalysed by carbamate kinase: ECL_00670, ECL_03998.
* Ammonia => L-Glutamine. ATP + L-Glutamate + Ammonia <=> ADP + Orthophosphate + L-Glutamine (R00253, EC 6.3.1.2). Catalysed by glutamine synthetase: ECL_05111.
* L-Glutamate <=> Ammonia. L-Glutamate + NADP+ + H2O <=> 2-Oxoglutarate + Ammonia + NADPH + H+ (R00248, EC 1.4.1.13, 1.4.1.4). Catalysed by glutamate dehydrogenase (NADP+): ECL_02460; glutamate synthase (NADPH) large chain: ECL_04602; glutamate synthase (NADPH) small chain: ECL_04603.
* L-Glutamine => L-Glutamate. 2 L-Glutamate + NADP+ <=> L-Glutamine + 2-Oxoglutarate + NADPH + H+ (R00114, EC 1.4.1.13). Catalysed by glutamate synthase (NADPH) large chain: ECL_04602; glutamate synthase (NADPH) small chain: ECL_04603.
* CO2 => HCO3-. HCO3- + H+ <=> CO2 + H2O (R10092, EC 4.2.1.1). Catalysed by carbonic anhydrase: ECL_00931, ECL_02348; carbonic anhydrase: ECL_00082.
* Hydroxylamine => Ammonia. Ammonia + NAD+ + H2O <=> Hydroxylamine + NADH + H+ (R00143, EC 1.7.99.1). Catalysed by hydroxylamine reductase: ECL_02778.

## Other genes on the map
* narK (ECL_01621): nitrite extrusion protein [K02575]
* narU (ECL_01894): nitrate/nitrite transporter [K02575]
* ECL_01612: nitrate ABC transporter, substrate-binding protein [K15576]
* ECL_01614: nitrate ABC transporter, inner membrane subunit [K15577]
* ECL_01615: nitrate ABC transporter, ATPase subunits C and D [K15578; EC 7.3.2.4]

## Modules complete in this genome
* Assimilatory nitrate reduction, nitrate => ammonia (M00531)
* Dissimilatory nitrate reduction, nitrate => ammonia (M00530)
